AGORA2 Escherichia coli TA271: Ubiquinone and other terpenoid-quinone biosynthesis
Organism: Escherichia coli TA271
28 reactions and 17 genes.

1. oxidoreductase, EC 1.14.13.-
   2-Octaprenyl-3-methyl-6-methoxy-1,4-benzoquinone + NADPH + O2 -> H2O + NADP+ + 2-Octaprenyl-3-methyl-5-hydroxy-6-methoxy-1,4-benzoquinone  (cytosol)
   Genes: 656443.3.926_16.peg

2. 3-demethylubiquinone-9 3-o-methyltransferase, EC 2.1.1.64
   S-Adenosyl-L-methionine + 2-Octaprenyl-3-methyl-5-hydroxy-6-methoxy-1,4-benzoquinone <-> S-Adenosyl-L-homocysteine + Ubiquinone-8  (cytosol)
   Genes: 656443.3.2941_11.peg or 656443.3.2941_11.peg

3. S-adenosylmethione,2-demthylmenaquinone methyltransferase (menaquinone 7)
   S-Adenosyl-L-homocysteine + Menaquinol 7 + NADP+ -> 2-Demethylmenaquinone 7 + S-Adenosyl-L-methionine + NADPH  (cytosol)

4. 1,4-dihydroxy-2-naphthoate polyprenyltransferase, EC 2.5.1.74
   2-Demethylmenaquinone 7 + CO2 + NADH + Diphosphate -> 1,4-Dihydroxy-2-naphthoate + all-trans-Heptaprenyl diphosphate + NAD+  (cytosol)

5. 1,4-dihydroxy-2-naphthoate octaprenyltransferase
   1,4-Dihydroxy-2-naphthoate + all-trans-Octaprenyl diphosphate -> 2-Demethylmenaquinone 8 + CO2 + H+ + Diphosphate  (cytosol)
   Genes: 656443.3.4891.peg

6. S-adenosylmethione:2-demthylmenaquinone methyltransferase (menaquinone 8)
   2-Demethylmenaquinone 8 + S-Adenosyl-L-methionine <-> S-Adenosyl-L-homocysteine + H+ + Menaquinone 8  (cytosol)
   Genes: 656443.3.4784.peg

7. 1,4-dihydroxy-2-naphthoate octaprenyltransferase, EC 2.5.1.74
   1,4-Dihydroxy-2-naphthoate + H+ + all-trans-Octaprenyl diphosphate -> 2-Demethylmenaquinol 8 + CO2 + Diphosphate  (cytosol)

8. S-adenosylmethione:2-demthylmenaquinole methyltransferase (menaquinone 8), EC 2.1.1.163
   2-Demethylmenaquinol 8 + S-Adenosyl-L-methionine -> S-Adenosyl-L-homocysteine + H+ + Menaquinol 8  (cytosol)

9. 3-Dimethylubiquinonol 3-methyltransferase, EC 2.1.1.64
   2-Octaprenyl-3-methyl-5-hydroxy-6-methoxy-1,4-benzoquinol + S-Adenosyl-L-methionine -> S-Adenosyl-L-homocysteine + H+ + Ubiquinol-8  (cytosol)

10. 2-octaprenyl-6-hydroxyphenol methylase, EC 2.1.1.222, 2.1.1.64
   2-Octaprenyl-6-hydroxyphenol + S-Adenosyl-L-methionine -> 2-Octaprenyl-6-methoxyphenol + S-Adenosyl-L-homocysteine + H+  (cytosol)
   Genes: 656443.3.2941_11.peg or 656443.3.2941_11.peg

11. 2-octaprenyl-6-methoxyphenol hydroxylase, EC 1.14.13.-
   2-Octaprenyl-6-methoxyphenol + O2 -> 2-Octaprenyl-6-methoxy-1,4-benzoquinone + H2O  (cytosol)
   Genes: 656443.3.3686.peg

12. 2-octaprenyl-6-methoxyphenol hydroxylase (anaerobic), EC 1.14.13.-
   2-Octaprenyl-6-methoxyphenol + 2 ATP + 3 H2O + NAD+ -> 2-Octaprenyl-6-methoxy-1,4-benzoquinol + 2 ADP + 3 H+ + NADH + 2 phosphate  (cytosol)

13. 2-Octaprenyl-6-methoxy-benzoquinol methylase, EC 2.1.1.201
   2-Octaprenyl-6-methoxy-1,4-benzoquinol + S-Adenosyl-L-methionine -> 2-Octaprenyl-3-methyl-6-methoxy- 1,4-benzoquinol + S-Adenosyl-L-homocysteine + H+  (cytosol)

14. 2-Octaprenyl-3-methyl-6-methoxy-1,4-benzoquinol hydroxylase (anaerobic), EC 1.14.13.-
   2-Octaprenyl-3-methyl-6-methoxy- 1,4-benzoquinol + 2 ATP + 3 H2O + NAD+ -> 2-Octaprenyl-3-methyl-5-hydroxy-6-methoxy-1,4-benzoquinol + 2 ADP + 3 H+ + NADH + 2 phosphate  (cytosol)

15. Chorismate pyruvate lyase, EC 4.1.3.40
   chorismate -> 4-hydroxybenzoate + Pyruvate  (cytosol)
   Genes: 656443.3.5019_1.peg

16. Hydroxybenzoate octaprenyltransferase, EC 2.5.1.39
   4-hydroxybenzoate + all-trans-Octaprenyl diphosphate -> 3-Octaprenyl-4-hydroxybenzoate + Diphosphate  (cytosol)
   Genes: 656443.3.5020_4.peg

17. Octaprenyl-hydroxybenzoate decarboxylase, EC 4.1.1.-
   3-Octaprenyl-4-hydroxybenzoate + H+ -> 2-Octaprenylphenol + CO2  (cytosol)
   Genes: 656443.3.4792_6.peg

18. R04987, EC 1.14.13.-
   2-Octaprenylphenol + H+ + NADPH + O2 -> 2-Octaprenyl-6-hydroxyphenol + H2O + NADP+  (cytosol)
   Genes: 656443.3.3685.peg

19. 2-Octaprenylphenol hydroxylase (anaerobic)
   2-Octaprenylphenol + 2 ATP + 3 H2O + NAD+ -> 2-Octaprenyl-6-hydroxyphenol + 2 ADP + 3 H+ + NADH + 2 phosphate  (cytosol)

20. 2 succinyl 6 hydroxy 2 4 cyclohexadiene 1 carboxylate synthase, EC 4.2.99.20, 2.2.1.9
   2-Oxoglutarate + H+ + Isochorismate <-> 2-Succinyl-6-hydroxy-2,4-cyclohexadiene-1-carboxylate + CO2 + Pyruvate  (cytosol)

21. O-succinylbenzoate-CoA synthase, EC 4.2.1.-
   2-Succinyl-6-hydroxy-2,4-cyclohexadiene-1-carboxylate -> H2O + o-Succinylbenzoate  (cytosol)
   Genes: 656443.3.2970.peg

22. o-succinylbenzoate-CoA ligase, EC 6.2.1.26
   ATP + CoA + o-Succinylbenzoate -> AMP + Diphosphate + O-Succinylbenzoyl-CoA  (cytosol)
   Genes: 656443.3.2969.peg

23. 1,4-dihydroxy-2-naphthoyl-CoA synthase
   H+ + O-Succinylbenzoyl-CoA -> 1,4-Dihydroxy-2-naphthoyl-CoA + H2O  (cytosol)
   Genes: ECLG_RS10500

24. 1,4-dihydroxy-2-naphthoyl-CoA hydrolase
   1,4-Dihydroxy-2-naphthoyl-CoA + H2O -> CoA + 1,4-Dihydroxy-2-naphthoate + H+  (cytosol)
   Genes: 656443.3.2353.peg

25. naphthoate synthase, EC 4.1.3.36
   O-Succinylbenzoyl-CoA -> CoA + 1,4-Dihydroxy-2-naphthoate  (cytosol)
   Genes: 656443.3.2971.peg

26. isochorismate synthase, EC 5.4.99.6
   chorismate <-> Isochorismate  (cytosol)
   Genes: 656443.3.2974.peg

27. 2-succinyl-5-enolpyruvyl-6-hydroxy-3-cyclohexene-1-carboxylic-acid synthase, EC 2.2.1.9
   2-Oxoglutarate + H+ + Isochorismate -> 2-Succinyl-5-enolpyruvyl-6-hydroxy-3-cyclohexene-1-carboxylate + CO2  (cytosol)
   Genes: 656443.3.2973.peg

28. 2-succinyl-6-hydroxy-2,4-cyclohexadiene-1-carboxylate synthase, EC 4.2.99.20
   2-Succinyl-5-enolpyruvyl-6-hydroxy-3-cyclohexene-1-carboxylate -> 2-Succinyl-6-hydroxy-2,4-cyclohexadiene-1-carboxylate + Pyruvate  (cytosol)
   Genes: 656443.3.2972.peg

Genes: 656443.3.926_16.peg, 656443.3.3686.peg, 656443.3.4784.peg, 656443.3.5019_1.peg, 656443.3.4891.peg, ECLG_RS10500, 656443.3.2941_11.peg, 656443.3.5020_4.peg, 656443.3.2974.peg, 656443.3.2353.peg, 656443.3.3685.peg, 656443.3.2971.peg, 656443.3.4792_6.peg, 656443.3.2973.peg, 656443.3.2972.peg, 656443.3.2969.peg, 656443.3.2970.peg